Biosynthesis of cofactors - Actinobacillus pleuropneumoniae JL03 (serotype 3)
KEGG pathway apj01240
Organism: Actinobacillus pleuropneumoniae JL03 (serotype 3) (Prokaryotes > Bacteria > other Gammaproteobacteria > Actinobacillus)
The steps and any description are KEGG's general ones. This genome's genes are matched to them by orthology.
Class: Pathway map

Heme biosynthesis, plants and bacteria, glutamate => heme (module M00121, complete in this genome):
(1) L-Glutamate => L-Glutamyl-tRNA(Glu). tRNA(Glu) + L-Glutamate + ATP <=> L-Glutamyl-tRNA(Glu) + Diphosphate + AMP (R05578, EC 6.1.1.17). Catalysed by glutamyl-tRNA synthetase: gltX (APJL_1286).
(2) L-Glutamyl-tRNA(Glu) => (S)-4-Amino-5-oxopentanoate. L-Glutamyl-tRNA(Glu) + NADPH + H+ <=> (S)-4-Amino-5-oxopentanoate + tRNA(Glu) + NADP+ (R04109, EC 1.2.1.70). Catalysed by glutamyl-tRNA reductase: hemA (APJL_0425).
(3) (S)-4-Amino-5-oxopentanoate => 5-Aminolevulinate. 5-Aminolevulinate <=> (S)-4-Amino-5-oxopentanoate (R02272, EC 5.4.3.8). Catalysed by glutamate-1-semialdehyde 2,1-aminomutase: hemL (APJL_1583).
(4) 5-Aminolevulinate => Porphobilinogen. 2 5-Aminolevulinate <=> Porphobilinogen + 2 H2O (R00036, EC 4.2.1.24). Catalysed by porphobilinogen synthase: hemB (APJL_2036).
(5) Porphobilinogen => Hydroxymethylbilane. 4 Porphobilinogen + H2O <=> Hydroxymethylbilane + 4 Ammonia (R00084, EC 2.5.1.61). Catalysed by hydroxymethylbilane synthase: hemC (APJL_1028).
(6) Hydroxymethylbilane => Uroporphyrinogen III. Hydroxymethylbilane <=> Uroporphyrinogen III + H2O (R03165, EC 4.2.1.75). Catalysed by uroporphyrinogen-III synthase: hemD (APJL_1027).
(7) Uroporphyrinogen III => Coproporphyrinogen III. Uroporphyrinogen III <=> Coproporphyrinogen III + 4 CO2 (R03197, EC 4.1.1.37). Catalysed by uroporphyrinogen decarboxylase: hemE (APJL_0113).
(8) Coproporphyrinogen III => Protoporphyrinogen IX. Coproporphyrinogen III + 2 S-Adenosyl-L-methionine <=> Protoporphyrinogen IX + 2 CO2 + 2 L-Methionine + 2 5'-Deoxyadenosine (R06895, EC 1.3.98.3). Catalysed by oxygen-independent coproporphyrinogen III oxidase: hemN (APJL_0982).
(9) Protoporphyrinogen IX => Protoporphyrin. Protoporphyrinogen IX + 3 Quinone <=> Protoporphyrin + 3 Hydroquinone (R09489, EC 1.3.5.3). Catalysed by menaquinone-dependent protoporphyrinogen oxidase: APJL_1624.
(10) Protoporphyrin => Heme. Protoporphyrin + Fe2+ <=> Heme + 2 H+ (R00310, EC 4.98.1.1). Catalysed by protoporphyrin/coproporphyrin ferrochelatase: hemH (APJL_1983).

Pimeloyl-ACP biosynthesis, BioC-BioH pathway, malonyl-ACP => pimeloyl-ACP (module M00572, complete in this genome):
(1) Malonyl-[acyl-carrier protein] => Malonyl-[acp] methyl ester. S-Adenosyl-L-methionine + Malonyl-[acyl-carrier protein] <=> S-Adenosyl-L-homocysteine + Malonyl-[acp] methyl ester (R09543, EC 2.1.1.197). Catalysed by malonyl-CoA O-methyltransferase: bioC (APJL_0949).
(2) Malonyl-[acp] methyl ester => 3-Ketoglutaryl-[acp] methyl ester. Malonyl-[acp] methyl ester + Malonyl-[acyl-carrier protein] <=> 3-Ketoglutaryl-[acp] methyl ester + CO2 + Acyl-carrier protein (R10115, EC 2.3.1.41). Catalysed by 3-oxoacyl-[acyl-carrier-protein] synthase I: fabB (APJL_1073).
(3) 3-Ketoglutaryl-[acp] methyl ester => 3-Hydroxyglutaryl-[acp] methyl ester. 3-Ketoglutaryl-[acp] methyl ester + NADPH + H+ <=> 3-Hydroxyglutaryl-[acp] methyl ester + NADP+ (R10116, EC 1.1.1.100). Catalysed by 3-oxoacyl-[acyl-carrier protein] reductase: fabG (APJL_2040).
(4) 3-Hydroxyglutaryl-[acp] methyl ester => Enoylglutaryl-[acp] methyl ester. 3-Hydroxyglutaryl-[acp] methyl ester <=> Enoylglutaryl-[acp] methyl ester + H2O (R10117, EC 4.2.1.59). Catalysed by 3-hydroxyacyl-[acyl-carrier-protein] dehydratase: fabZ (APJL_0432).
(5) Enoylglutaryl-[acp] methyl ester => Glutaryl-[acp] methyl ester. Enoylglutaryl-[acp] methyl ester + NADPH + H+ <=> Glutaryl-[acp] methyl ester + NADP+ (R10118, EC 1.3.1.10). Catalysed by enoyl-[acyl-carrier protein] reductase I: fabI (APJL_0756).
(6) Glutaryl-[acp] methyl ester => 3-Ketopimeloyl-[acp] methyl ester. Glutaryl-[acp] methyl ester + Malonyl-[acyl-carrier protein] <=> 3-Ketopimeloyl-[acp] methyl ester + CO2 + Acyl-carrier protein (R10119, EC 2.3.1.41). Catalysed by 3-oxoacyl-[acyl-carrier-protein] synthase I: fabB.
(7) 3-Ketopimeloyl-[acp] methyl ester => 3-Hydroxypimeloyl-[acp] methyl ester. 3-Ketopimeloyl-[acp] methyl ester + NADPH + H+ <=> 3-Hydroxypimeloyl-[acp] methyl ester + NADP+ (R10120, EC 1.1.1.100). Catalysed by 3-oxoacyl-[acyl-carrier protein] reductase: fabG.
(8) 3-Hydroxypimeloyl-[acp] methyl ester => Enoylpimeloyl-[acp] methyl ester. 3-Hydroxypimeloyl-[acp] methyl ester <=> Enoylpimeloyl-[acp] methyl ester + H2O (R10121, EC 4.2.1.59). Catalysed by 3-hydroxyacyl-[acyl-carrier-protein] dehydratase: fabZ.
(9) Enoylpimeloyl-[acp] methyl ester => Pimeloyl-[acyl-carrier protein] methyl ester. Enoylpimeloyl-[acp] methyl ester + NADPH + H+ <=> Pimeloyl-[acyl-carrier protein] methyl ester + NADP+ (R10122, EC 1.3.1.10). Catalysed by enoyl-[acyl-carrier protein] reductase I: fabI.
(10) Pimeloyl-[acyl-carrier protein] methyl ester => Pimeloyl-[acyl-carrier protein]. Pimeloyl-[acyl-carrier protein] methyl ester + H2O <=> Pimeloyl-[acyl-carrier protein] + Methanol (R09725, EC 3.1.1.85). Catalysed by pimeloyl-[acyl-carrier protein] methyl ester esterase: APJL_0950.

Menaquinone biosynthesis, chorismate (+ polyprenyl-PP) => menaquinol (module M00116, complete in this genome):
(1) Chorismate <=> Isochorismate (R01717, EC 5.4.4.2). Catalysed by menaquinone-specific isochorismate synthase: menF (APJL_1060).
(2) Isochorismate => 2-Succinyl-5-enolpyruvyl-6-hydroxy-3-cyclohexene-1-carboxylate. Isochorismate + 2-Oxoglutarate <=> 2-Succinyl-5-enolpyruvyl-6-hydroxy-3-cyclohexene-1-carboxylate + CO2 (R08165, EC 2.2.1.9). Catalysed by 2-succinyl-5-enolpyruvyl-6-hydroxy-3-cyclohexene-1-carboxylate synthase: menD (APJL_1785).
(3) 2-Succinyl-5-enolpyruvyl-6-hydroxy-3-cyclohexene-1-carboxylate => (1R,6R)-6-Hydroxy-2-succinylcyclohexa-2,4-diene-1-carboxylate. 2-Succinyl-5-enolpyruvyl-6-hydroxy-3-cyclohexene-1-carboxylate <=> (1R,6R)-6-Hydroxy-2-succinylcyclohexa-2,4-diene-1-carboxylate + Pyruvate (R08166, EC 4.2.99.20). Catalysed by 2-succinyl-6-hydroxy-2,4-cyclohexadiene-1-carboxylate synthase: APJL_1784.
(4) (1R,6R)-6-Hydroxy-2-succinylcyclohexa-2,4-diene-1-carboxylate => 2-Succinylbenzoate. 2-Succinylbenzoate + H2O <=> (1R,6R)-6-Hydroxy-2-succinylcyclohexa-2,4-diene-1-carboxylate (R04031, EC 4.2.1.113). Catalysed by o-succinylbenzoate synthase: menC (APJL_0369).
(5) 2-Succinylbenzoate => 2-Succinylbenzoyl-CoA. ATP + 2-Succinylbenzoate + CoA <=> AMP + Diphosphate + 2-Succinylbenzoyl-CoA (R04030, EC 6.2.1.26). Catalysed by o-succinylbenzoate---CoA ligase: menE (APJL_0752).
(6) 2-Succinylbenzoyl-CoA => 1,4-Dihydroxy-2-naphthoyl-CoA. 2-Succinylbenzoyl-CoA <=> 1,4-Dihydroxy-2-naphthoyl-CoA + H2O (R07263, EC 4.1.3.36). Catalysed by naphthoate synthase: menB (APJL_1860).
(7) 1,4-Dihydroxy-2-naphthoyl-CoA => 1,4-Dihydroxy-2-naphthoate. 1,4-Dihydroxy-2-naphthoyl-CoA + H2O <=> 1,4-Dihydroxy-2-naphthoate + CoA (R07262, EC 3.1.2.28). Catalysed by 1,4-dihydroxy-2-naphthoyl-CoA hydrolase: APJL_1455.
(8) 1,4-Dihydroxy-2-naphthoate + all-trans-Polyprenyl diphosphate => Demethylmenaquinol. all-trans-Polyprenyl diphosphate + 1,4-Dihydroxy-2-naphthoate <=> Demethylmenaquinol + Diphosphate + CO2 (R10757, EC 2.5.1.74). Catalysed by 1,4-dihydroxy-2-naphthoate polyprenyltransferase: menA (APJL_1483).
(9) Demethylmenaquinol => Menaquinol. Demethylmenaquinol + S-Adenosyl-L-methionine <=> Menaquinol + S-Adenosyl-L-homocysteine (R09736, EC 2.1.1.163). Catalysed by demethylmenaquinone methyltransferase / 2-methoxy-6-polyprenyl-1,4-benzoquinol methylase: ubiE (APJL_2030).

Ubiquinone biosynthesis, prokaryotes, chorismate (+ polyprenyl-PP) => ubiquinol (module M00117, complete in this genome):
(1) Chorismate <=> 4-Hydroxybenzoate. 4-Hydroxybenzoate + Pyruvate <=> Chorismate (R01302, EC 4.1.3.40). Catalysed by chorismate lyase: ubiC (APJL_1879).
(2) 4-Hydroxybenzoate + all-trans-Polyprenyl diphosphate => 4-Hydroxy-3-polyprenylbenzoate. all-trans-Polyprenyl diphosphate + 4-Hydroxybenzoate <=> 4-Hydroxy-3-polyprenylbenzoate + Diphosphate (R05000, EC 2.5.1.39). Catalysed by 4-hydroxybenzoate polyprenyltransferase: ubiA (APJL_0829).
(3) 4-Hydroxy-3-polyprenylbenzoate => 2-Polyprenylphenol. 2-Polyprenylphenol + CO2 <=> 4-Hydroxy-3-polyprenylbenzoate (R04985, EC 4.1.1.98). Catalysed by 4-hydroxy-3-polyprenylbenzoate decarboxylase: ubiD (APJL_1471); flavin prenyltransferase: ubiX (APJL_0734).
(4) 2-Polyprenylphenol => 2-Polyprenyl-6-hydroxyphenol. 2-Polyprenylphenol + NADPH + H+ + Oxygen <=> 2-Polyprenyl-6-hydroxyphenol + NADP+ + H2O (R08768, EC 1.14.13.240). Catalysed by 2-polyprenylphenol 6-hydroxylase: visC (APJL_0349).
(5) 2-Polyprenyl-6-hydroxyphenol => 2-Polyprenyl-6-methoxyphenol. 2-Polyprenyl-6-hydroxyphenol + S-Adenosyl-L-methionine <=> 2-Polyprenyl-6-methoxyphenol + S-Adenosyl-L-homocysteine (R08769, EC 2.1.1.222). Catalysed by 2-polyprenyl-6-hydroxyphenyl methylase / 3-demethylubiquinone-9 3-methyltransferase: ubiG (APJL_0296).
(6) 2-Polyprenyl-6-methoxyphenol => 2-Methoxy-6-all-trans-polyprenyl-1,4-benzoquinol. 2-Polyprenyl-6-methoxyphenol + Oxygen <=> 2-Methoxy-6-all-trans-polyprenyl-1,4-benzoquinol + H2O (R12658, EC 1.14.13.-). Catalysed by 2-octaprenyl-6-methoxyphenol hydroxylase: ubiH (APJL_0345).
(7) 2-Methoxy-6-all-trans-polyprenyl-1,4-benzoquinol => 5-Methoxy-2-methyl-3-(all-trans-polyprenyl)benzene-1,4-diol. S-Adenosyl-L-methionine + 2-Methoxy-6-all-trans-polyprenyl-1,4-benzoquinol <=> S-Adenosyl-L-homocysteine + 5-Methoxy-2-methyl-3-(all-trans-polyprenyl)benzene-1,4-diol (R09737, EC 2.1.1.201). Catalysed by demethylmenaquinone methyltransferase / 2-methoxy-6-polyprenyl-1,4-benzoquinol methylase: ubiE.
(8) 5-Methoxy-2-methyl-3-(all-trans-polyprenyl)benzene-1,4-diol => 3-Demethylubiquinol. 5-Methoxy-2-methyl-3-(all-trans-polyprenyl)benzene-1,4-diol + Reduced acceptor + Oxygen <=> 3-Demethylubiquinol + Acceptor + H2O (R12067, EC 1.14.99.60). Catalysed by 3-demethoxyubiquinol 3-hydroxylase: ubiF (APJL_1780).
(9) 3-Demethylubiquinol => Ubiquinol. S-Adenosyl-L-methionine + 3-Demethylubiquinol <=> S-Adenosyl-L-homocysteine + Ubiquinol (R12657, EC 2.1.1.64). Catalysed by 2-polyprenyl-6-hydroxyphenyl methylase / 3-demethylubiquinone-9 3-methyltransferase: ubiG.

Tetrahydrofolate biosynthesis, GTP => THF (module M00126, complete in this genome):
(1) GTP => Formamidopyrimidine nucleoside triphosphate. GTP + H2O <=> Formamidopyrimidine nucleoside triphosphate (R00428, EC 3.5.4.16). Catalysed by GTP cyclohydrolase IA: folE (APJL_0915).
(2) Formamidopyrimidine nucleoside triphosphate => 2,5-Diaminopyrimidine nucleoside triphosphate. Formamidopyrimidine nucleoside triphosphate + H2O <=> 2,5-Diaminopyrimidine nucleoside triphosphate + Formate (R05046, EC 3.5.4.16). Catalysed by GTP cyclohydrolase IA: folE.
(3) 2,5-Diaminopyrimidine nucleoside triphosphate <=> 2,5-Diamino-6-(5'-triphosphoryl-3',4'-trihydroxy-2'-oxopentyl)-amino-4-oxopyrimidine (R05048, EC 3.5.4.16). Catalysed by GTP cyclohydrolase IA: folE.
(4) 2,5-Diamino-6-(5'-triphosphoryl-3',4'-trihydroxy-2'-oxopentyl)-amino-4-oxopyrimidine => 7,8-Dihydroneopterin 3'-triphosphate. 7,8-Dihydroneopterin 3'-triphosphate + H2O <=> 2,5-Diamino-6-(5'-triphosphoryl-3',4'-trihydroxy-2'-oxopentyl)-amino-4-oxopyrimidine (R04639, EC 3.5.4.16). Catalysed by GTP cyclohydrolase IA: folE.
(5) 7,8-Dihydroneopterin 3'-triphosphate => Dihydroneopterin phosphate. 7,8-Dihydroneopterin 3'-triphosphate + H2O <=> Dihydroneopterin phosphate + Diphosphate (R04638, EC 3.6.1.67). Catalysed by dihydroneopterin triphosphate diphosphatase: mutT2 (APJL_1170).
(6) Dihydroneopterin phosphate => 7,8-Dihydroneopterin. Reaction R04621. No gene is listed for this step.
Alternative to steps 5-6: 7,8-Dihydroneopterin 3'-triphosphate => 7,8-Dihydroneopterin. 7,8-Dihydroneopterin 3'-triphosphate + 3 H2O <=> 7,8-Dihydroneopterin + 3 Orthophosphate (R04620, EC 3.1.3.1). Catalysed by alkaline phosphatase: APJL_0747.
(7) 7,8-Dihydroneopterin => 6-(Hydroxymethyl)-7,8-dihydropterin. 7,8-Dihydroneopterin <=> Glycolaldehyde + 6-(Hydroxymethyl)-7,8-dihydropterin (R03504, EC 4.1.2.25). Catalysed by 7,8-dihydroneopterin aldolase/epimerase/oxygenase: folB (APJL_1360).
(8) 6-(Hydroxymethyl)-7,8-dihydropterin => 6-Hydroxymethyl-7,8-dihydropterin diphosphate. ATP + 6-(Hydroxymethyl)-7,8-dihydropterin <=> AMP + 6-Hydroxymethyl-7,8-dihydropterin diphosphate (R03503, EC 2.7.6.3). Catalysed by 2-amino-4-hydroxy-6-hydroxymethyldihydropteridine diphosphokinase: folK (APJL_0178).
(9) From the product of step 7: 6-(Hydroxymethyl)-7,8-dihydropterin => Dihydropteroate. 6-(Hydroxymethyl)-7,8-dihydropterin + 4-Aminobenzoate <=> Dihydropteroate + H2O (R03066, EC 2.5.1.15). Catalysed by dihydropteroate synthase: folP (APJL_1920).
(10) From the product of step 8: 6-Hydroxymethyl-7,8-dihydropterin diphosphate => Dihydropteroate. 6-Hydroxymethyl-7,8-dihydropterin diphosphate + 4-Aminobenzoate <=> Diphosphate + Dihydropteroate (R03067, EC 2.5.1.15). Catalysed by dihydropteroate synthase: folP.
(11) Dihydropteroate => Dihydrofolate. ATP + Dihydropteroate + L-Glutamate <=> ADP + Orthophosphate + Dihydrofolate (R02237, EC 6.3.2.12, 6.3.2.17). Catalysed by dihydrofolate synthase / folylpolyglutamate synthase: folC (APJL_0627).
(12) Dihydrofolate <=> Tetrahydrofolate. Tetrahydrofolate + NAD+ <=> Dihydrofolate + NADH + H+ (R00936, EC 1.5.1.3). Catalysed by dihydrofolate reductase: folA (APJL_0895). Alternatively: Tetrahydrofolate + NADP+ <=> Dihydrofolate + NADPH + H+ (R00939, EC 1.5.1.3). Catalysed by dihydrofolate reductase: folA.

Siroheme biosynthesis, glutamyl-tRNA => siroheme (module M00846, complete in this genome):
(1) L-Glutamyl-tRNA(Glu) => (S)-4-Amino-5-oxopentanoate. Reaction R04109 (hemA), as in step 2 of module M00121.
(2) (S)-4-Amino-5-oxopentanoate => 5-Aminolevulinate. Reaction R02272 (hemL), as in step 3 of module M00121.
(3) 5-Aminolevulinate => Porphobilinogen. Reaction R00036 (hemB), as in step 4 of module M00121.
(4) Porphobilinogen => Hydroxymethylbilane. Reaction R00084 (hemC), as in step 5 of module M00121.
(5) Hydroxymethylbilane => Uroporphyrinogen III. Reaction R03165 (hemD), as in step 6 of module M00121.
(6) Uroporphyrinogen III => Precorrin 2. 2 S-Adenosyl-L-methionine + Uroporphyrinogen III <=> 2 S-Adenosyl-L-homocysteine + Precorrin 2 (R03194, EC 2.1.1.107). Catalysed by uroporphyrin-III C-methyltransferase / precorrin-2 dehydrogenase / sirohydrochlorin ferrochelatase: cysG (APJL_1886); uroporphyrin-III C-methyltransferase: hemX (APJL_1026).
(7) Precorrin 2 => Sirohydrochlorin. Precorrin 2 + NAD+ <=> Sirohydrochlorin + NADH + H+ (R03947, EC 1.3.1.76). Catalysed by uroporphyrin-III C-methyltransferase / precorrin-2 dehydrogenase / sirohydrochlorin ferrochelatase: cysG.
(8) Sirohydrochlorin => Siroheme. Siroheme + 2 H+ <=> Fe2+ + Sirohydrochlorin (R02864, EC 4.99.1.4). Catalysed by uroporphyrin-III C-methyltransferase / precorrin-2 dehydrogenase / sirohydrochlorin ferrochelatase: cysG.

Pyrimidine ribonucleotide biosynthesis, UMP => UDP/UTP,CDP/CTP (module M00052, complete in this genome):
(1) UMP <=> UDP. ATP + UMP <=> ADP + UDP (R00158, EC 2.7.4.22). Catalysed by uridylate kinase: pyrH (APJL_0562).
(2) UDP <=> UTP. ATP + UDP <=> ADP + UTP (R00156, EC 2.7.4.6). Catalysed by nucleoside-diphosphate kinase: ndk (APJL_0367).
(3) UTP => CTP. ATP + UTP + Ammonia <=> ADP + Orthophosphate + CTP (R00571, EC 6.3.4.2). Catalysed by CTP synthase: pyrG (APJL_0137). Alternatively: ATP + UTP + L-Glutamine + H2O <=> ADP + Orthophosphate + CTP + L-Glutamate (R00573, EC 6.3.4.2). Catalysed by CTP synthase: pyrG.
(4) CTP <=> CDP. ATP + CDP <=> ADP + CTP (R00570, EC 2.7.4.6). Catalysed by nucleoside-diphosphate kinase: ndk.

Coenzyme A biosynthesis, pantothenate => CoA (module M00120, complete in this genome):
(1) Pantothenate => D-4'-Phosphopantothenate. ATP + Pantothenate <=> ADP + D-4'-Phosphopantothenate (R03018, EC 2.7.1.33). Catalysed by type I pantothenate kinase: coaA (APJL_1539).
(2) D-4'-Phosphopantothenate => (R)-4'-Phosphopantothenoyl-L-cysteine. CTP + D-4'-Phosphopantothenate + L-Cysteine <=> CMP + Diphosphate + (R)-4'-Phosphopantothenoyl-L-cysteine (R04231, EC 6.3.2.5). Catalysed by phosphopantothenoylcysteine decarboxylase / phosphopantothenate---cysteine ligase: dfp (APJL_2016).
(3) (R)-4'-Phosphopantothenoyl-L-cysteine => Pantetheine 4'-phosphate. (R)-4'-Phosphopantothenoyl-L-cysteine <=> Pantetheine 4'-phosphate + CO2 (R03269, EC 4.1.1.36). Catalysed by phosphopantothenoylcysteine decarboxylase / phosphopantothenate---cysteine ligase: dfp.
(4) Pantetheine 4'-phosphate => Dephospho-CoA. ATP + Pantetheine 4'-phosphate <=> Diphosphate + Dephospho-CoA (R03035, EC 2.7.7.3). Catalysed by pantetheine-phosphate adenylyltransferase: coaD (APJL_1152).
(5) Dephospho-CoA => CoA. ATP + Dephospho-CoA <=> ADP + CoA (R00130, EC 2.7.1.24). Catalysed by dephospho-CoA kinase: coaE (APJL_0888).

Biotin biosynthesis, pimeloyl-ACP/CoA => biotin (module M00123, complete in this genome):
(1) Pimeloyl-[acyl-carrier protein] => 8-Amino-7-oxononanoate. Pimeloyl-[acyl-carrier protein] + L-Alanine <=> 8-Amino-7-oxononanoate + Acyl-carrier protein + CO2 (R10124, EC 2.3.1.47). Catalysed by 8-amino-7-oxononanoate synthase: bioF (APJL_0951).
(2) New starting compound: Pimeloyl-CoA => 8-Amino-7-oxononanoate. Pimeloyl-CoA + L-Alanine <=> 8-Amino-7-oxononanoate + CoA + CO2 (R03210, EC 2.3.1.47). Catalysed by 8-amino-7-oxononanoate synthase: bioF.
(3) 8-Amino-7-oxononanoate => 7,8-Diaminononanoate. S-Adenosyl-L-methionine + 8-Amino-7-oxononanoate <=> S-Adenosyl-4-methylthio-2-oxobutanoate + 7,8-Diaminononanoate (R03231, EC 2.6.1.62). Catalysed by adenosylmethionine---8-amino-7-oxononanoate aminotransferase: bioA (APJL_0952).
(4) 7,8-Diaminononanoate => Dethiobiotin. ATP + 7,8-Diaminononanoate + CO2 <=> ADP + Orthophosphate + Dethiobiotin (R03182, EC 6.3.3.3). Catalysed by dethiobiotin synthetase: bioD1 (APJL_0609), bioD2 (APJL_0948).
(5) Dethiobiotin => Biotin. Dethiobiotin + Sulfur donor + 2 S-Adenosyl-L-methionine + 2 e- + 2 H+ <=> Biotin + 2 L-Methionine + 2 5'-Deoxyadenosine (R01078, EC 2.8.1.6). Catalysed by biotin synthase: bioB (APJL_0118).

Adenine ribonucleotide biosynthesis, IMP => ADP,ATP (module M00049, complete in this genome):
(1) IMP => N6-(1,2-Dicarboxyethyl)-AMP. GTP + IMP + L-Aspartate <=> GDP + Orthophosphate + N6-(1,2-Dicarboxyethyl)-AMP (R01135, EC 6.3.4.4). Catalysed by adenylosuccinate synthase: purA (APJL_1091).
(2) N6-(1,2-Dicarboxyethyl)-AMP => AMP. N6-(1,2-Dicarboxyethyl)-AMP <=> Fumarate + AMP (R01083, EC 4.3.2.2). Catalysed by adenylosuccinate lyase: purB (APJL_0831).
(3) AMP => ADP. ATP + AMP <=> 2 ADP (R00127, EC 2.7.4.3). Catalysed by adenylate kinase: adk (APJL_1311).
(4) ADP => ATP. ATP + NDP <=> ADP + Nucleoside triphosphate (R00331, EC 2.7.4.6). Catalysed by nucleoside-diphosphate kinase: ndk.

C1-unit interconversion, prokaryotes (module M00140, complete in this genome):
(1) Tetrahydrofolate => 5,10-Methylenetetrahydrofolate. 5,10-Methylenetetrahydrofolate + Glycine + H2O <=> Tetrahydrofolate + L-Serine (R00945, EC 2.1.2.1). Catalysed by glycine hydroxymethyltransferase: glyA (APJL_0212).
(2) 5,10-Methylenetetrahydrofolate <=> 5,10-Methenyltetrahydrofolate. 5,10-Methylenetetrahydrofolate + NADP+ <=> 5,10-Methenyltetrahydrofolate + NADPH (R01220, EC 1.5.1.5). Catalysed by methylenetetrahydrofolate dehydrogenase (NADP+) / methenyltetrahydrofolate cyclohydrolase: folD (APJL_0909).
(3) 5,10-Methenyltetrahydrofolate <=> 10-Formyltetrahydrofolate. 5,10-Methenyltetrahydrofolate + H2O <=> 10-Formyltetrahydrofolate + H+ (R01655, EC 3.5.4.9). Catalysed by methylenetetrahydrofolate dehydrogenase (NADP+) / methenyltetrahydrofolate cyclohydrolase: folD.
(4) 10-Formyltetrahydrofolate => Tetrahydrofolate. Tetrahydrofolate + Formate + ATP <=> ADP + Orthophosphate + 10-Formyltetrahydrofolate (R00943, EC 6.3.4.3). Catalysed by formate--tetrahydrofolate ligase: fhs (APJL_0493).

Lipoic acid biosynthesis, plants and bacteria, octanoyl-ACP => dihydrolipoyl-E2/H (module M00881, complete in this genome):
(1) Octanoyl-[acp] => [Lipoyl-carrier protein E2]-N6-octanoyl-L-lysine. Octanoyl-[acp] + Lipoyl-carrier protein E2 <=> [Lipoyl-carrier protein E2]-N6-octanoyl-L-lysine + Acyl-carrier protein (R12427, EC 2.3.1.181). Catalysed by lipoyl(octanoyl) transferase: lipB (APJL_1627).
(2) [Lipoyl-carrier protein E2]-N6-octanoyl-L-lysine => Enzyme N6-(dihydrolipoyl)lysine. [Lipoyl-carrier protein E2]-N6-octanoyl-L-lysine + [Fe-S] cluster scaffold protein carrying a [4Fe-4S]2+ cluster + 2 S-Adenosyl-L-methionine + 2 Reduced [2Fe-2S] ferredoxin + 8 H+ <=> Enzyme N6-(dihydrolipoyl)lysine + [Fe-S] cluster scaffold protein + 2 Hydrogen sulfide + 4 Fe2+ + 2 L-Methionine + 2 5'-Deoxyadenosine + 2 Oxidized [2Fe-2S] ferredoxin (R12423, EC 2.8.1.8). Catalysed by lipoyl synthase: lipA1 (APJL_1626).
(3) From the substrate of step 1: Octanoyl-[acp] => [Glycine cleavage system H]-N6-octanoyl-L-lysine. Octanoyl-[acp] + Glycine cleavage system H <=> [Glycine cleavage system H]-N6-octanoyl-L-lysine + Acyl-carrier protein (R12428, EC 2.3.1.181). Catalysed by lipoyl(octanoyl) transferase: lipB.
(4) [Glycine cleavage system H]-N6-octanoyl-L-lysine => Dihydrolipoylprotein. [Glycine cleavage system H]-N6-octanoyl-L-lysine + [Fe-S] cluster scaffold protein carrying a [4Fe-4S]2+ cluster + 2 S-Adenosyl-L-methionine + 2 Reduced [2Fe-2S] ferredoxin + 8 H+ <=> Dihydrolipoylprotein + [Fe-S] cluster scaffold protein + 2 Hydrogen sulfide + 4 Fe2+ + 2 L-Methionine + 2 5'-Deoxyadenosine + 2 Oxidized [2Fe-2S] ferredoxin (R12424, EC 2.8.1.8). Catalysed by lipoyl synthase: lipA1.

Riboflavin biosynthesis, plants and bacteria, GTP => riboflavin/FMN/FAD (module M00125, partly present):
(1) GTP => 2,5-Diamino-6-(5-phospho-D-ribosylamino)pyrimidin-4(3H)-one. GTP + 4 H2O <=> Formate + 2,5-Diamino-6-(5-phospho-D-ribosylamino)pyrimidin-4(3H)-one + 2 Orthophosphate (R00425, EC 3.5.4.25). Catalysed by 3,4-dihydroxy 2-butanone 4-phosphate synthase / GTP cyclohydrolase II: ribA (APJL_0404).
(2) 2,5-Diamino-6-(5-phospho-D-ribosylamino)pyrimidin-4(3H)-one => 5-Amino-6-(5'-phosphoribosylamino)uracil. 2,5-Diamino-6-(5-phospho-D-ribosylamino)pyrimidin-4(3H)-one + H2O <=> 5-Amino-6-(5'-phosphoribosylamino)uracil + Ammonia (R03459, EC 3.5.4.26). Catalysed by diaminohydroxyphosphoribosylaminopyrimidine deaminase / 5-amino-6-(5-phosphoribosylamino)uracil reductase: ribD (APJL_0402).
(3) 5-Amino-6-(5'-phosphoribosylamino)uracil => 5-Amino-6-(5'-phospho-D-ribitylamino)uracil. 5-Amino-6-(5'-phospho-D-ribitylamino)uracil + NADP+ <=> 5-Amino-6-(5'-phosphoribosylamino)uracil + NADPH + H+ (R03458, EC 1.1.1.193). Catalysed by diaminohydroxyphosphoribosylaminopyrimidine deaminase / 5-amino-6-(5-phosphoribosylamino)uracil reductase: ribD.
(4) 5-Amino-6-(5'-phospho-D-ribitylamino)uracil => 5-Amino-6-(1-D-ribitylamino)uracil. Reaction R07280. No gene is listed for this step.
(5) New starting compound: D-Ribulose 5-phosphate => L-3,4-Dihydroxybutan-2-one 4-phosphate. D-Ribulose 5-phosphate <=> L-3,4-Dihydroxybutan-2-one 4-phosphate + Formate (R07281, EC 4.1.99.12). Catalysed by 3,4-dihydroxy 2-butanone 4-phosphate synthase / GTP cyclohydrolase II: ribA.
(6) 5-Amino-6-(1-D-ribitylamino)uracil + L-3,4-Dihydroxybutan-2-one 4-phosphate => 6,7-Dimethyl-8-(D-ribityl)lumazine. 5-Amino-6-(1-D-ribitylamino)uracil + L-3,4-Dihydroxybutan-2-one 4-phosphate <=> 6,7-Dimethyl-8-(D-ribityl)lumazine + 2 H2O + Orthophosphate (R04457, EC 2.5.1.78). Catalysed by 6,7-dimethyl-8-ribityllumazine synthase: ribH (APJL_0405).
(7) 6,7-Dimethyl-8-(D-ribityl)lumazine => Riboflavin. 2 6,7-Dimethyl-8-(D-ribityl)lumazine <=> Riboflavin + 5-Amino-6-(1-D-ribitylamino)uracil (R00066, EC 2.5.1.9). Catalysed by riboflavin synthase: ribE (APJL_0403).
(8) Riboflavin => FMN. ATP + Riboflavin <=> ADP + FMN (R00549, EC 2.7.1.26). Catalysed by riboflavin kinase / FMN adenylyltransferase: ribF (APJL_0046).
(9) FMN => FAD. ATP + FMN <=> Diphosphate + FAD (R00161, EC 2.7.7.2). Catalysed by riboflavin kinase / FMN adenylyltransferase: ribF.

Thiamine biosynthesis, prokaryotes, AIR (+ DXP/tyrosine) => TMP/TPP (module M00127, partly present):
(1) Sulfur-carrier protein => Adenylyl-[sulfur-carrier protein]. Sulfur-carrier protein + ATP <=> Adenylyl-[sulfur-carrier protein] + Diphosphate (R07459, EC 2.7.7.73). Catalysed by sulfur carrier protein ThiS adenylyltransferase: thiF (APJL_0523).
(2) Adenylyl-[sulfur-carrier protein] => Thiocarboxy-[sulfur-carrier protein]. [Enzyme]-S-sulfanylcysteine + Adenylyl-[sulfur-carrier protein] + Reduced acceptor <=> AMP + Thiocarboxy-[sulfur-carrier protein] + [Enzyme]-cysteine + Acceptor (R07461, EC 2.8.1.4). Catalysed by tRNA uracil 4-sulfurtransferase: thiI (APJL_1090).
(3) New starting compound: L-Tyrosine => Iminoglycine. L-Tyrosine + S-Adenosyl-L-methionine + Reduced acceptor <=> Iminoglycine + 4-Cresol + 5'-Deoxyadenosine + L-Methionine + Acceptor (R10246, EC 4.1.99.19). Catalysed by 2-iminoacetate synthase: thiH (APJL_0527).
(4) 1-Deoxy-D-xylulose 5-phosphate + Iminoglycine + Thiocarboxy-[sulfur-carrier protein] => 2-[(2R,5Z)-2-Carboxy-4-methylthiazol-5(2H)-ylidene]ethyl phosphate. 1-Deoxy-D-xylulose 5-phosphate + Iminoglycine + Thiocarboxy-[sulfur-carrier protein] <=> 2-[(2R,5Z)-2-Carboxy-4-methylthiazol-5(2H)-ylidene]ethyl phosphate + Sulfur-carrier protein + 2 H2O (R10247, EC 2.8.1.10). Catalysed by thiazole synthase: thiG1 (APJL_0525), thiG2 (APJL_0526).
(5) 2-[(2R,5Z)-2-Carboxy-4-methylthiazol-5(2H)-ylidene]ethyl phosphate => 2-(2-Carboxy-4-methylthiazol-5-yl)ethyl phosphate. Reaction R09977. No gene is listed for this step.
(6) New starting compound: Aminoimidazole ribotide => 4-Amino-2-methyl-5-(phosphooxymethyl)pyrimidine. Reaction R03472. No gene is listed for this step.
(7) 4-Amino-2-methyl-5-(phosphooxymethyl)pyrimidine => 4-Amino-5-hydroxymethyl-2-methylpyrimidine diphosphate. Reaction R04509. No gene is listed for this step.
(8) 4-Amino-5-hydroxymethyl-2-methylpyrimidine diphosphate + 2-(2-Carboxy-4-methylthiazol-5-yl)ethyl phosphate => Thiamin monophosphate. Reaction R10712. No gene is listed for this step.
(9) Thiamin monophosphate => Thiamin diphosphate. ATP + Thiamin monophosphate <=> ADP + Thiamin diphosphate (R00617, EC 2.7.4.16). Catalysed by thiamine-monophosphate kinase: thiL (APJL_0203).

Molybdenum cofactor biosynthesis, GTP => molybdenum cofactor (module M00880, partly present):
(1) GTP => (8S)-3',8-Cyclo-7,8-dihydroguanosine 5'-triphosphate. GTP + S-Adenosyl-L-methionine + Reduced acceptor <=> (8S)-3',8-Cyclo-7,8-dihydroguanosine 5'-triphosphate + 5'-Deoxyadenosine + L-Methionine + Acceptor (R09394, EC 4.1.99.22). Catalysed by GTP 3',8-cyclase: moaA (APJL_0688).
(2) (8S)-3',8-Cyclo-7,8-dihydroguanosine 5'-triphosphate => Precursor Z. (8S)-3',8-Cyclo-7,8-dihydroguanosine 5'-triphosphate + H2O <=> Precursor Z + Diphosphate (R11372, EC 4.6.1.17). Catalysed by cyclic pyranopterin monophosphate synthase: moaC (APJL_0689).
(3) Precursor Z => Molybdopterin. Precursor Z + 2 Thiocarboxy-[sulfur-carrier protein] <=> Molybdopterin + 2 Sulfur-carrier protein (R09395, EC 2.8.1.12). Catalysed by molybdopterin synthase catalytic subunit: moaE (APJL_0691).
(4) Molybdopterin => Adenylated molybdopterin. ATP + Molybdopterin <=> Diphosphate + Adenylated molybdopterin (R09726, EC 2.7.7.75). Catalysed by molybdopterin adenylyltransferase: mog (APJL_1543).
(5) Adenylated molybdopterin => Molybdoenzyme molybdenum cofactor. Reaction R09735. No gene is listed for this step.

De novo pyrimidine biosynthesis, glutamine (+ PRPP) => UMP (module M00051, partly present):
(1) L-Glutamine => Carbamoyl phosphate. Reaction R00575. No gene is listed for this step.
(2) Carbamoyl phosphate => N-Carbamoyl-L-aspartate. Reaction R01397. No gene is listed for this step.
(3) N-Carbamoyl-L-aspartate => (S)-Dihydroorotate. Reaction R01993. No gene is listed for this step.
(4) (S)-Dihydroorotate => Orotate. (S)-Dihydroorotate + Quinone <=> Orotate + Hydroquinone (R01868, EC 1.3.5.2). Catalysed by dihydroorotate dehydrogenase: pyrD (APJL_0777).
(5) Orotate + 5-Phospho-alpha-D-ribose 1-diphosphate => Orotidine 5'-phosphate. Orotidine 5'-phosphate + Diphosphate <=> Orotate + 5-Phospho-alpha-D-ribose 1-diphosphate (R01870, EC 2.4.2.10). Catalysed by orotate phosphoribosyltransferase: pryE (APJL_0333).
(6) Orotidine 5'-phosphate => UMP. Orotidine 5'-phosphate <=> UMP + CO2 (R00965, EC 4.1.1.23). Catalysed by orotidine-5'-phosphate decarboxylase: pyrF (APJL_0738).

Glutathione biosynthesis, glutamate => glutathione (module M00118, partly present):
(1) L-Glutamate => gamma-L-Glutamyl-L-cysteine. ATP + L-Glutamate + L-Cysteine <=> ADP + Orthophosphate + gamma-L-Glutamyl-L-cysteine (R00894, EC 6.3.2.2). Catalysed by glutamate---cysteine ligase: gshA (APJL_1439).
(2) gamma-L-Glutamyl-L-cysteine => Glutathione. ATP + gamma-L-Glutamyl-L-cysteine + Glycine <=> ADP + Orthophosphate + Glutathione (R00497, EC 6.3.2.3). Catalysed by glutamate---cysteine ligase / glutathione synthase: gshA.

Further reactions:
Coproporphyrin III => Fe-coproporphyrin III. Fe-coproporphyrin III + 2 H+ <=> Coproporphyrin III + Fe2+ (R11329, EC 4.99.1.9). Catalysed by protoporphyrin/coproporphyrin ferrochelatase: hemH.
D-Fructose 6-phosphate => D-Mannose 6-phosphate. D-Mannose 6-phosphate <=> D-Fructose 6-phosphate (R00772, EC 5.3.1.8). Catalysed by mannose-6-phosphate isomerase: manA (APJL_1414).
D-Glucose 1-phosphate => UDP-glucose. UTP + D-Glucose 1-phosphate <=> Diphosphate + UDP-glucose (R00289, EC 2.7.7.9). Catalysed by UTP--glucose-1-phosphate uridylyltransferase: galU (APJL_0641).
L-Gulonate => L-Gulono-1,4-lactone. L-Gulono-1,4-lactone + H2O <=> L-Gulonate (R02933, EC 3.1.1.17). Catalysed by gluconolactonase: APJL_1595.
2-Oxo-3-hydroxy-4-phosphobutanoate <=> O-Phospho-4-hydroxy-L-threonine. O-Phospho-4-hydroxy-L-threonine + 2-Oxoglutarate <=> 2-Oxo-3-hydroxy-4-phosphobutanoate + L-Glutamate (R05085, EC 2.6.1.52). Catalysed by phosphoserine aminotransferase: serC (APJL_0700).
Pyridoxine phosphate => Pyridoxal phosphate. Pyridoxine phosphate + Oxygen <=> Hydrogen peroxide + Pyridoxal phosphate (R00278, EC 1.4.3.5). Catalysed by pyridoxamine 5'-phosphate oxidase: pdxH (APJL_2059).
Thiamin monophosphate => Thiamine. Thiamin monophosphate + H2O <=> Thiamine + Orthophosphate (R02135, EC 3.1.3.1). Catalysed by alkaline phosphatase: APJL_0747.
L-Valine <=> 3-Methyl-2-oxobutanoic acid. L-Valine + 2-Oxoglutarate <=> 3-Methyl-2-oxobutanoic acid + L-Glutamate (R01214, EC 2.6.1.42). Catalysed by branched-chain amino acid aminotransferase: ilvE (APJL_0072).
3-Aminopropanal => beta-Alanine. 3-Aminopropanal + NAD+ + H2O <=> beta-Alanine + NADH + H+ (R00904, EC 1.2.1.3). Catalysed by aldehyde dehydrogenase (NAD+): aldA (APJL_2061).
8-Amino-7-(carboxyamino)nonanoate => Dethiobiotin. 8-Amino-7-(carboxyamino)nonanoate + ATP <=> Dethiobiotin + ADP + Orthophosphate (R12934, EC 6.3.3.3). Catalysed by dethiobiotin synthetase: bioD1, bioD2.
D-Ribose 5-phosphate + D-Glyceraldehyde 3-phosphate + L-Glutamine => Pyridoxal phosphate. D-Ribose 5-phosphate + D-Glyceraldehyde 3-phosphate + L-Glutamine <=> Pyridoxal phosphate + L-Glutamate + 3 H2O + Orthophosphate (R10089, EC 4.3.3.6). Catalysed by pyridoxal 5'-phosphate synthase pdxS subunit: APJL_0565; pyridoxal 5'-phosphate synthase pdxT subunit: APJL_0566.
Chorismate => 4-Amino-4-deoxychorismate. Chorismate + L-Glutamine <=> 4-Amino-4-deoxychorismate + L-Glutamate (R01716, EC 2.6.1.85). Catalysed by para-aminobenzoate synthetase component II: trpG (APJL_1167); para-aminobenzoate synthetase component I: pabB (APJL_1165).
4-Amino-4-deoxychorismate => 4-Aminobenzoate. 4-Amino-4-deoxychorismate <=> 4-Aminobenzoate + Pyruvate (R05553, EC 4.1.3.38). Catalysed by 4-amino-4-deoxychorismate lyase: APJL_1164.
Phylloquinone => Phylloquinol. Phylloquinone + NADH + H+ <=> Phylloquinol + NAD+ (R03816, EC 1.6.5.2). Catalysed by NAD(P)H dehydrogenase (quinone): APJL_1464.
GTP => 7,8-Dihydroneopterin 3'-triphosphate. GTP + H2O <=> 7,8-Dihydroneopterin 3'-triphosphate + Formate (R00424, EC 3.5.4.16). Catalysed by GTP cyclohydrolase IA: folE.
7,8-Dihydroneopterin 3'-triphosphate => 6-Pyruvoyltetrahydropterin. 7,8-Dihydroneopterin 3'-triphosphate <=> 6-Pyruvoyltetrahydropterin + Triphosphate (R04286, EC 4.2.3.12). Catalysed by 6-pyruvoyltetrahydropterin/6-carboxytetrahydropterin synthase: APJL_1112.
Menaquinone => Menaquinol. Menaquinone + H+ + NADH <=> Menaquinol + NAD+ (R02964, EC 1.6.5.2). Catalysed by NAD(P)H dehydrogenase (quinone): APJL_1464.
NAD+ => NADP+. ATP + NAD+ <=> ADP + NADP+ (R00104, EC 2.7.1.23). Catalysed by NAD+ kinase: pnnK (APJL_0213).
Dihydrofolate <=> Folate. Dihydrofolate + NAD+ <=> Folate + NADH + H+ (R02235, EC 1.5.1.3). Catalysed by dihydrofolate reductase: folA.
Folate => Tetrahydrofolate. Tetrahydrofolate + 2 NAD+ <=> Folate + 2 NADH + 2 H+ (R00937, EC 1.5.1.3). Catalysed by dihydrofolate reductase: folA.
Tetrahydrofolate <=> THF-L-glutamate. ATP + Tetrahydrofolate + L-Glutamate <=> ADP + Orthophosphate + THF-L-glutamate (R00942, EC 6.3.2.17). Catalysed by dihydrofolate synthase / folylpolyglutamate synthase: folC.
Folate => Tetrahydrofolate. Tetrahydrofolate + 2 NADP+ <=> Folate + 2 NADPH + 2 H+ (R00940, EC 1.5.1.3). Catalysed by dihydrofolate reductase: folA.
Dihydrofolate <=> Folate. Dihydrofolate + NADP+ <=> Folate + NADPH + H+ (R02236, EC 1.5.1.3). Catalysed by dihydrofolate reductase: folA.
Thiamine => 5-(2-Hydroxyethyl)-4-methylthiazole + 4-Amino-5-hydroxymethyl-2-methylpyrimidine. Thiamine + H2O <=> 4-Amino-5-hydroxymethyl-2-methylpyrimidine + 5-(2-Hydroxyethyl)-4-methylthiazole + H+ (R02133, EC 3.5.99.2). Catalysed by thiaminase (transcriptional activator TenA): APJL_0528.
Enzyme N6-(dihydrolipoyl)lysine <=> Enzyme N6-(lipoyl)lysine. Enzyme N6-(dihydrolipoyl)lysine + NAD+ <=> Enzyme N6-(lipoyl)lysine + NADH + H+ (R07618, EC 1.8.1.4). Catalysed by dihydrolipoyl dehydrogenase: lpdA (APJL_0774).
Pyridoxal <=> Pyridoxal phosphate. ATP + Pyridoxal <=> ADP + Pyridoxal phosphate (R00174, EC 2.7.1.35). Catalysed by pyridoxine kinase: pdxY (APJL_1510).
L-Methionine => S-Adenosyl-L-methionine. Orthophosphate + Diphosphate + S-Adenosyl-L-methionine <=> ATP + L-Methionine + H2O (R00177, EC 2.5.1.6). Catalysed by S-adenosylmethionine synthetase: metK (APJL_1096).
Pyridoxine <=> Pyridoxine phosphate. ATP + Pyridoxine <=> ADP + Pyridoxine phosphate (R01909, EC 2.7.1.35). Catalysed by pyridoxine kinase: pdxY.
L-Cysteine => [Enzyme]-S-sulfanylcysteine. [Enzyme]-cysteine + L-Cysteine <=> [Enzyme]-S-sulfanylcysteine + L-Alanine (R07460, EC 2.8.1.7). Catalysed by cysteine desulfurase: iscS (APJL_0941).
7,8-Dihydrobiopterin => Tetrahydrobiopterin. Tetrahydrobiopterin + NADP+ <=> 7,8-Dihydrobiopterin + NADPH + H+ (R11765, EC 1.5.1.3). Catalysed by dihydrofolate reductase: folA.
THF-polyglutamate <=> THF-polyglutamate. ATP + THF-polyglutamate(n) + L-Glutamate <=> ADP + Orthophosphate + THF-polyglutamate(n+1) (R04241, EC 6.3.2.17). Catalysed by dihydrofolate synthase / folylpolyglutamate synthase: folC.

Modules complete in this genome:
Tetrahydrofolate biosynthesis, GTP => THF (M00126)
Adenine ribonucleotide biosynthesis, IMP => ADP,ATP (M00049)
Pyrimidine ribonucleotide biosynthesis, UMP => UDP/UTP,CDP/CTP (M00052)
C1-unit interconversion, prokaryotes (M00140)
Menaquinone biosynthesis, chorismate (+ polyprenyl-PP) => menaquinol (M00116)
Ubiquinone biosynthesis, prokaryotes, chorismate (+ polyprenyl-PP) => ubiquinol (M00117)
Coenzyme A biosynthesis, pantothenate => CoA (M00120)
Heme biosynthesis, plants and bacteria, glutamate => heme (M00121)
Biotin biosynthesis, pimeloyl-ACP/CoA => biotin (M00123)
Pimeloyl-ACP biosynthesis, BioC-BioH pathway, malonyl-ACP => pimeloyl-ACP (M00572)
Siroheme biosynthesis, glutamyl-tRNA => siroheme (M00846)
Lipoic acid biosynthesis, plants and bacteria, octanoyl-ACP => dihydrolipoyl-E2/H (M00881)
Pyridoxal phosphate biosynthesis, R5P + glyceraldehyde-3P + glutamine => pyridoxal-P (M00916)
